Ascorbate and aldarate metabolism in an organism or community that the file does not name
Subsystem of S63_minglc_871_04-11-2021 (andreas-wagner-uzh/community-assembly-2022), a genome-scale metabolic model of an organism or community that the file does not name. It holds 6 reactions.
The model file names no subsystems; reactions are grouped by the subsystem or pathway that their identifiers have in BiGG, VMH, KEGG or MetaCyc, so a group may be only a fragment of its pathway.

reaction | equation | compartment | EC | gene rule | PMID
L-Ascorbate:hydrogen-peroxide oxidoreductase | H2O2 + L-Ascorbate -> 2 H2O + Dehydroascorbate | cytosol | - | - | -
L-Ascorbate:oxygen oxidoreductase | O2 + 2 L-Ascorbate -> 2 H2O + 2 Dehydroascorbate | cytosol | - | - | -
2-Dehydro-3-deoxy-L-arabinonate hydro-lyase | 2-Dehydro-3-deoxy-L-pentonate <-> H2O + 2,5-Dioxopentanoate | cytosol | - | - | -
myo-Inositol:oxygen oxidoreductase | O2 + inost -> H2O + glcur | cytosol | - | - | -
NADH:monodehydroascorbate oxidoreductase | NAD + 2 L-Ascorbate -> NADH + H+ + 2 Monodehydroascorbate | cytosol | - | - | -
L-gulono-1,4-lactone:oxygen 3-oxidoreductase | O2 + L-Gulonolactone -> H2O2 + L-xylo-Hexulonolactone | cytosol | - | - | -